AGORA2 Campylobacter coli LMG 23341: Nucleotide interconversion
Organism: Campylobacter coli LMG 23341
51 reactions and 29 genes.

1. Adenylate Kinase (ADK1), EC 2.7.4.3
   AMP + ATP <-> 2 ADP  (cytosol)
   Genes: 887304.3.706_17.peg
   Rhea 12976; KEGG R00127; MetaNetX MNXR95450

2. adenylate kinase (Inorganic triphosphate) (ADK2), EC 2.7.4.3
   AMP + triphosphate(5-) <-> ADP + Diphosphate  (cytosol)
   Genes: CCO77_RS04935 or WP_002781658.1
   MetaNetX MNXR480

3. Adentylate Kinase (GTP) (ADK3), EC 2.7.4.10, 2.7.4.4
   AMP + GTP <-> ADP + GDP  (cytosol)
   Genes: 887304.3.706_17.peg
   MetaNetX MNXR95452

4. Adenosine Kinase (ADNK1), EC 2.7.1.20, 2.7.1.74
   Adenosine + ATP -> ADP + AMP + H+  (cytosol)
   Genes: coaE or CCO77_RS05495
   Rhea 20827; KEGG R00185; MetaNetX MNXR95456

5. Adenylosuccinate Synthase (ADSS), EC 6.3.4.4
   L-aspartate + GTP + IMP -> N6-(1,2-Dicarboxyethyl)-AMP + GDP + 2 H+ + phosphate  (cytosol)
   Genes: 887304.3.995.peg
   Rhea 15756; KEGG R01135; MetaNetX MNXR95495

6. 3, 5-Bisphosphate Nucleotidase (BPNT), EC 3.1.3.7, 3.1.3.97
   H2O + adenosine 3,5-bismonophosphate(4-) -> AMP + phosphate  (cytosol)
   Genes: CCO77_RS04365
   Rhea 10043; KEGG R00188; MetaNetX MNXR96321

7. ATPcytidine 5-Phosphotransferase (CYTDK1), EC 2.7.1.213, 2.7.1.48
   ATP + Cytidine -> ADP + CMP + H+  (cytosol)
   Genes: WP_002801033.1
   Rhea 24677; KEGG R00513; MetaNetX MNXR97041

8. cytidine kinase (GTP) (CYTDK2), EC 2.7.1.213, 2.7.1.48
   Cytidine + GTP -> CMP + GDP + H+  (cytosol)
   Genes: WP_002801033.1
   Rhea 28165; KEGG R00517; MetaNetX MNXR97042

9. Cytidylate Kinase (CMP) (CYTK1), EC 2.7.4.14, 2.7.4.25
   ATP + CMP <-> ADP + CDP  (cytosol)
   Rhea 11603; KEGG R00512; MetaNetX MNXR97047

10. adenylate kinase (CTP) (ADK5)
   AMP + CTP <-> ADP + CDP  (cytosol)
   Genes: 887304.3.706_17.peg

11. Nucleoside-Diphosphate Kinase (ATP:CDP) (NDPK3), EC 2.7.4.6
   ATP + CDP <-> ADP + CTP  (cytosol)
   Genes: CCO77_RS07390 or ndk
   Rhea 25240; KEGG R00570; MetaNetX MNXR101936

12. dCTP deaminase (DCTPD2), EC 3.5.4.13
   CTP + H2O + H+ -> Ammonium + UTP  (cytosol)
   Genes: dcd or CCO77_RS05930
   MetaNetX MNXR82167

13. CTP Synthase (NH3) (CTPS1), EC 6.3.4.2
   ATP + Ammonium + UTP -> ADP + CTP + 2 H+ + phosphate  (cytosol)
   Genes: CCO77_RS03980 or (CCO77_RS05040 or WP_002806695.1)
   Rhea 16600; KEGG R00571; MetaNetX MNXR96944

14. UTPcytidine 5-phosphotransferase (CYTDK4), EC 2.7.1.48
   Cytidine + UTP -> CMP + H+ + UDP  (cytosol)
   Genes: WP_002801033.1
   MetaNetX MNXR73672

15. Nucleoside-Diphosphate Kinase (ATP:UDP) (NDPK2), EC 2.7.4.6
   ATP + UDP <-> ADP + UTP  (cytosol)
   Genes: 887304.3.206_16.peg
   Rhea 25101; KEGG R00156; MetaNetX MNXR101935

16. Uridine triphosphate:AMP phosphotransferase (UTPATPT), EC 2.7.4.10
   AMP + UTP <-> ADP + UDP  (cytosol)
   Genes: 887304.3.706_17.peg
   MetaNetX MNXR73615

17. Ribonucleoside-Diphosphate Reductase (CDP) (RNDR3), EC 1.17.4.1
   CDP + Reduced thioredoxin -> dCDP + H2O + Oxidized thioredoxin  (cytosol)
   Genes: CCO77_RS06855 or CCO77_RS03995
   KEGG R02024; MetaNetX MNXR104064

18. adenylate kinase (dCTP) (ADK8)
   AMP + dCTP <-> ADP + dCDP  (cytosol)
   Genes: 887304.3.706_17.peg

19. Nucleoside-Diphosphate Kinase (ATP:dCDP) (NDPK7), EC 2.7.4.6
   ATP + dCDP <-> ADP + dCTP  (cytosol)
   Genes: CCO77_RS07390 or ndk
   Rhea 27681; KEGG R02326; MetaNetX MNXR101939

20. dCTP deaminase (DCTPD), EC 3.5.4.13
   dCTP + H2O + H+ -> dUTP + Ammonium  (cytosol)
   Genes: CCO77_RS05930 or dcd
   Rhea 22683; KEGG R02325; MetaNetX MNXR97201

21. adenylate kinase (dUTP) (ADK11)
   AMP + dUTP <-> ADP + dUDP  (cytosol)
   Genes: 887304.3.706_17.peg

22. Nucleoside-Diphosphate Kinase (ATP:dUDP) (NDPK6), EC 2.7.4.6
   ATP + dUDP <-> ADP + dUTP  (cytosol)
   Genes: CCO77_RS07390 or ndk
   Rhea 28585; KEGG R02331; MetaNetX MNXR101938

23. ATP:dUMP Phosphotransferase (URIDK3), EC 3.2.1.18
   ATP + dUMP <-> ADP + dUDP  (cytosol)
   Genes: (WP_002825320.1 or CCO77_RS03615) or tmk
   MetaNetX MNXR70065

24. Deoxyguanylate Kinase (dGMP:ATP) (DGK1), EC 2.7.4.12, 2.7.4.13, 2.7.4.8
   ATP + dGMP <-> ADP + dGDP  (cytosol)
   Genes: (CCO77_RS03615 or WP_002825320.1) or (CCO77_RS03615 or WP_002825320.1)
   Rhea 12700; KEGG R02090; MetaNetX MNXR97320

25. adenylate kinase (dGTP) (ADK9)
   AMP + dGTP <-> ADP + dGDP  (cytosol)
   Genes: 887304.3.706_17.peg

26. Nucleoside-Diphosphate Kinase (ATP:dGDP) (NDPK5), EC 2.7.4.6
   ATP + dGDP <-> ADP + dGTP  (cytosol)
   Genes: CCO77_RS07390 or ndk
   Rhea 27693; KEGG R01857; MetaNetX MNXR96118

27. Deoxyuridine Phosphorylase (DURIPP), EC 2.4.2.1, 2.4.2.2, 2.4.2.3, 2.4.2.4
   Deoxyuridine + phosphate <-> 2-Deoxy-D-ribose 1-phosphate + uracil  (cytosol)
   Genes: FOC43_RS07225
   Rhea 22827; KEGG R02484; MetaNetX MNXR97818

28. IMP Dehydrogenase (IMPD), EC 1.1.1.205
   H2O + IMP + NAD+ -> H+ + NADH + Xanthosine 5-phosphate  (cytosol)
   Genes: 887304.3.563_19.peg
   Rhea 11711; KEGG R01130; MetaNetX MNXR100830

29. GMP Synthase (GMPS2), EC 6.3.5.2
   ATP + L-glutamine + H2O + Xanthosine 5-phosphate -> AMP + L-glutamate + GMP + 2 H+ + Diphosphate  (cytosol)
   Genes: 887304.3.2_17.peg
   Rhea 11683; KEGG R01231; MetaNetX MNXR100384

30. Guanylate Kinase (GMP:ATP) (GK1), EC 2.7.4.8
   ATP + GMP <-> ADP + GDP  (cytosol)
   Genes: (CCO77_RS03615 or WP_002825320.1) or (CCO77_RS03615 or WP_002825320.1)
   Rhea 20783; KEGG R00332; MetaNetX MNXR100144

31. guanylate kinase (GMPdATP) (GK2), EC 2.7.4.8
   dATP + GMP <-> dADP + GDP  (cytosol)
   Genes: WP_002825320.1 or CCO77_RS03615
   MetaNetX MNXR69139

32. adenylate kinase (dATP) (ADK7)
   AMP + dATP <-> ADP + dADP  (cytosol)
   Genes: 887304.3.706_17.peg

33. Nucleoside-Diphosphate Kinase (ATP:dADP) (NDPK8), EC 2.7.4.6
   ATP + dADP <-> ADP + dATP  (cytosol)
   Genes: CCO77_RS07390 or ndk
   Rhea 27677; KEGG R01137; MetaNetX MNXR101940

34. ATP:AMP Phosphotransferase Ec:2.7.4.11 (r0345)
   ATP + dAMP(2-) <-> ADP + dADP  (cytosol)
   Genes: WP_002781658.1 or CCO77_RS04935
   MetaNetX MNXR68634

35. Nucleoside-Diphosphate Kinase (ATP:GDP) (NDPK1), EC 2.7.4.6
   ATP + GDP <-> ADP + GTP  (cytosol)
   Genes: CCO77_RS07390 or ndk
   Rhea 27689; KEGG R00330; MetaNetX MNXR96119

36. Nucleoside-Diphosphate Kinase (ATP:DIDP) (NDPK10), EC 2.7.4.6
   ATP + dIDP <-> ADP + dITP(4-)  (cytosol)
   Genes: ndk
   Rhea 30942; KEGG R03530; MetaNetX MNXR101934

37. Nucleoside-Diphosphate Kinase (ATP:IDP) (NDPK9), EC 2.7.4.6
   ATP + IDP(3-) <-> ADP + ITP(3-)  (cytosol)
   Genes: CCO77_RS07390 or ndk
   Rhea 30350; KEGG R00722; MetaNetX MNXR101941

38. ATP:nucleoside-phosphate phosphotransferase (NPPH)
   ATP + Nucleoside phosphate <-> ADP + Nucleoside diphosphate  (cytosol)
   Genes: CCO77_RS03615 or WP_002825320.1

39. guanosine-3,5-bis(diphosphate) 3-diphosphatase (PPGPPDP), EC 3.1.7.2
   H2O + Guanosine 3,5-bis(diphosphate) -> GDP + Diphosphate  (cytosol)
   Genes: CCO77_RS02055
   MetaNetX MNXR69771

40. Purine-Nucleoside Phosphorylase (Adenosine) (PUNP1), EC 2.4.2.1
   Adenosine + phosphate <-> Adenine + alpha-D-Ribose 1-phosphate  (cytosol)
   Genes: FOC43_RS07225
   Rhea 27645; KEGG R01561; MetaNetX MNXR103343

41. Purine-Nucleoside Phosphorylase (Xanthosine) (PUNP7), EC 2.4.2.-, 2.4.2.1
   phosphate + xanthosine <-> alpha-D-Ribose 1-phosphate + Xanthine  (cytosol)
   Genes: FOC43_RS07225
   Rhea 27641; KEGG R02297; MetaNetX MNXR103349

42. Ribonucleoside-Diphosphate Reductase (ADP) (RNDR1), EC 1.17.4.1
   ADP + Reduced thioredoxin -> dADP + H2O + Oxidized thioredoxin  (cytosol)
   Genes: CCO77_RS06855 or CCO77_RS03995
   KEGG R02017; MetaNetX MNXR104060

43. Ribonucleoside-Diphosphate Reductase (GDP) (RNDR2), EC 1.17.4.1
   GDP + Reduced thioredoxin -> dGDP + H2O + Oxidized thioredoxin  (cytosol)
   Genes: CCO77_RS06855 or CCO77_RS03995
   KEGG R02019; MetaNetX MNXR104062

44. Ribonucleoside-Diphosphate Reductase (UDP) (RNDR4), EC 1.17.4.1
   Reduced thioredoxin + UDP -> dUDP + H2O + Oxidized thioredoxin  (cytosol)
   Genes: CCO77_RS06855 or CCO77_RS03995
   KEGG R02018; MetaNetX MNXR104066

45. Sulfate Adenylyltransferase (SADT), EC 2.7.7.4
   ATP + H+ + sulfate -> 5-adenylyl sulfate(2-) + Diphosphate  (cytosol)
   Genes: 887304.3.21_4.peg or 887304.3.22_11.peg
   KEGG R00529; MetaNetX MNXR104240

46. Thymidylate Synthase (TMDS), EC 2.1.1.45
   dUMP + 5,10-Methylenetetrahydrofolate -> 7,8-Dihydrofolate + dTMP  (cytosol)
   KEGG R02101; MetaNetX MNXR104889

47. DTMP Kinase (DTMPK), EC 2.7.4.12, 2.7.4.13, 2.7.4.9
   ATP + dTMP -> ADP + dTDP  (cytosol)
   Genes: CCO77_RS00375 or tmk
   Rhea 13520; KEGG R02094; MetaNetX MNXR97804

48. adenylate kinase (dTTP) (ADK10)
   AMP + dTTP <-> ADP + dTDP  (cytosol)
   Genes: 887304.3.706_17.peg

49. Nucleoside-Diphosphate Kinase (ATP:dTDP) (NDPK4), EC 2.7.4.6
   ATP + dTDP <-> ADP + dTTP  (cytosol)
   Genes: CCO77_RS07390 or ndk
   Rhea 27685; KEGG R02093; MetaNetX MNXR101937

50. UMP Kinase (UMPK), EC 2.7.4.14, 2.7.4.22, 2.7.4.4
   ATP + UMP <-> ADP + UDP  (cytosol)
   Genes: (WP_002781658.1 or CCO77_RS04935) or (WP_002825320.1 or CCO77_RS03615)
   KEGG R00158; MetaNetX MNXR105118

51. Guanosine Aminohydrolase (r1384), EC 3.5.4.15
   Guanosine + H2O + H+ <-> Ammonium + xanthosine  (cytosol)
   Genes: CCO77_RS07875
   KEGG R02145; MetaNetX MNXR105466